Butanoate metabolism in Lacticaseibacillus rhamnosus
Subsystem of Lactobacillus rhamnosus strain Lrh22 (Tjmoutinho/Lactobacillus), a genome-scale metabolic model of Lacticaseibacillus rhamnosus. It holds 3 reactions and 3 genes.
The model file names no subsystems; reactions are grouped by the subsystem or pathway that their identifiers have in BiGG, VMH, KEGG or MetaCyc, so a group may be only a fragment of its pathway.

reaction | equation | compartment | EC | gene rule | PMID
(R)-Acetoin racemase | ACTN <=> (S)-Acetoin | cytosol | 5.1.2.4 | 47715_._144_._peg_._2151 | -
rxn02527 | NADH + H+ + Butanal <=> NAD + n-Butanol | cytosol | 1.1.1.- | 47715_._144_._peg_._861 | -
Acetoacetate:CoA ligase (AMP-forming) | ATP + CoA + Acetoacetate => PPi + AMP + H+ + Acetoacetyl-CoA | cytosol | 6.2.1.16 | 47715_._144_._peg_._2032 | -

Genes: 47715_._144_._peg_._2151, 47715_._144_._peg_._861, 47715_._144_._peg_._2032